AGORA2 Streptococcus agalactiae STIR CD 09: Geraniol degradation
Organism: Streptococcus agalactiae STIR CD 09
3 reactions and 5 genes.

1. geranial:NAD+ oxidoreductase
   H2O + NAD+ + trans-Citral ⇌ Geranic acid + 2 H+ + NADH  (cytosol)
   Genes: SAG0122_RS117535 or WP_000542456.1

2. 3-hydroxy-5-methylhex-4-enoyl-CoA:NAD+ oxidoreductase
   3-Hydroxy-5-methylhex-4-enoyl-CoA + NAD+ ⇌ 5-Methyl-3-oxo-4-hexenoyl-CoA + H+ + NADH  (cytosol)
   Genes: SAG0122_RS112780

3. 3-hydroxy-3-(4-methylpent-3-en-1-yl)glutaryl-CoA acetate-lyase
   3-Hydroxy-3-(4-methylpent-3-en-1-yl)glutaryl-CoA ⇌ 7-Methyl-3-oxo-6-octenoyl-CoA + Acetate  (cytosol)
   Genes: WP_000654097.1 or SAG0122_RS118265